One subsystem of SRR9274656.asm1 (Gibbons-Lab/2021_microbiome_course_data), a genome-scale metabolic model of an organism or community that the file does not name: 6 reactions and 4 genes.
The model file names no subsystems; reactions are grouped by the subsystem or pathway that their identifiers have in BiGG, VMH, KEGG or MetaCyc, so a group may be only a fragment of its pathway.

- Deamino-NAD+ + H2O -> AMP + 2 H+ + Nicotinate D-ribonucleotide in the cytosol. Deamino-NAD+ nucleotidohydrolase (EC 3.6.1.22, 3.6.1.9), encoded by k141_33_81. KEGG R03004; MetaNetX MNXR97624.
- H2O + Nicotinate D-ribonucleotide -> Nicotinate D-ribonucleoside + Phosphate in the cytosol. 5'-nucleotidase (EC 3.1.3.-, 3.1.3.5), encoded by k141_40_76. Rhea 30935, 30936; KEGG R03346; MetaNetX MNXR102027.
- ATP + Deamino-NAD+ + L-Glutamine + H2O -> AMP + L-Glutamate + H+ + NAD+ + Diphosphate in the cytosol. Nicotinate-mononucleotide adenylyltransferase (EC 6.3.5.1), encoded by k141_41_148. Rhea 24384, 24385; KEGG R00257; MetaNetX MNXR97678.
- H2O + NMN -> Phosphate + N Ribosylnicotinamide in the cytosol. Nicotinamide ribonucleotide phosphohydrolase (EC 3.1.3.-, 3.1.3.5), encoded by k141_40_76. Rhea 30815, 30816; KEGG R02323; MetaNetX MNXR101970.
- Phosphate + N Ribosylnicotinamide <-> H+ + Nicotinamide + Alpha-D-Ribose 1-phosphate in the cytosol. Purine nucleoside phosphorylase (EC 2.4.2.1), encoded by k141_6_178. KEGG R02294; MetaNetX MNXR103048.
- H+ + Nicotinate + Alpha-D-Ribose 1-phosphate -> Nicotinate D-ribonucleoside + Phosphate in the cytosol. Nucleotide phosphatase (EC 2.4.2.1), encoded by k141_6_178. KEGG R02295; MetaNetX MNXR102011.

Genes: k141_33_81, k141_41_148, k141_40_76, k141_6_178

Subsystem: NAD Metabolism